Tetrahydrobiopterin metabolism in Acinetobacter baumannii MDR TJ
Subsystem of AGORA2 Acinetobacter baumannii MDR TJ, a genome-scale metabolic model of Acinetobacter baumannii MDR TJ, version 2.01. It holds 3 reactions and 3 genes.

1. 6, 7-Dihydropteridine Reductase (DHPR), EC 1.5.1.34
   6,7-dihydrobiopterin + H+ + NADH => NAD+ + 5,6,7,8-tetrahydrobiopterin  (cytosol)
   Genes: ABTJ_RS04075 or ABTJ_RS07060
   MetaNetX MNXR97436

2. GTP Cyclohydrolase I (GTPCI), EC 3.5.4.16
   GTP + H2O => 7,8-dihydroneopterin 3-triphosphate(4-) + Formate + H+  (cytosol)
   Genes: 889738.3.1373_1.peg
   Rhea 17476; KEGG R00424; MetaNetX MNXR100453

3. NADPH:6, 7-Dihydropteridine Oxidoreductase Ec:1.5.1.34 (r0398)
   6,7-dihydrobiopterin + H+ + NADPH => NADP+ + 5,6,7,8-tetrahydrobiopterin  (cytosol)
   Genes: ABTJ_RS07060 or ABTJ_RS04075
   MetaNetX MNXR105334